One subsystem of Vibrio_cholerae_O395_SEED_model (yw595/SEED), a genome-scale metabolic model of Vibrio cholerae O395: 27 reactions and 17 genes.

reaction | equation | compartment | EC | gene rule | PMID
2',3'-Cyclic UMP 3'-nucleotidohydrolase | H2O + 2',3'-Cyclic UMP → 3'-UMP | cytosol | 3.1.4.16 | (peg.2596) or (peg.2723) | -
ATP:CMP phosphotransferase | ATP + CMP ⇌ ADP + CDP | cytosol | 2.7.4.14, 2.7.4.25 | peg.2167 | -
ATP:nucleoside-diphosphate phosphatransferase | ATP + CDP ⇌ ADP + CTP | cytosol | 2.7.4.6 | peg.1110 | -
UTP:ammonia ligase(ADP-forming) | ATP + NH3 + UTP ⇌ ADP + Phosphate + CTP + 2 H+ | cytosol | 6.3.4.2 | peg.2628 | -
ATP:nucleoside-diphosphate phosphatransferase | ATP + IDP ⇌ ADP + ITP | cytosol | 2.7.4.6 | peg.1110 | -
2'-Deoxycytidine 5'-monophosphate phosphohydrolase | H2O + dCMP → Phosphate + H+ + Deoxycytidine | cytosol | 3.1.3.5 | (peg.2386) or (peg.2596) or (peg.416) | -
Deoxycytidine aminohydrolase | H2O + H+ + Deoxycytidine → NH3 + Deoxyuridine | cytosol | 3.5.4.5 | peg.1594 | -
ATP:deoxyuridine 5'-phosphotransferase | ATP + Deoxyuridine ⇌ ADP + dUMP | cytosol | 2.7.1.21 | peg.1497 | -
5,10-Methylenetetrahydrofolate:dUMP C-methyltransferase | 5-10-Methylenetetrahydrofolate + dUMP → dTMP + Dihydrofolate | cytosol | 2.1.1.45 | peg.1044 | -
ATP:dTMP phosphotransferase | ATP + dTMP ⇌ ADP + dTDP | cytosol | 2.7.4.9 | peg.2251 | -
ATP:nucleoside-diphosphate phosphatransferase | ATP + dTDP ⇌ ADP + TTP | cytosol | 2.7.4.6 | peg.1110 | -
ATP:thymidine 5'-phosphotransferase | ATP + Thymidine ⇌ ADP + dTMP | cytosol | 2.7.1.21 | peg.1497 | -
Thymidylate 5'-phosphohydrolase | H2O + dTMP → Phosphate + H+ + Thymidine | cytosol | 3.1.3.5 | (peg.2386) or (peg.2596) or (peg.416) | -
Thymidine:orthophosphate deoxyribosyltransferase | Phosphate + H+ + Thymidine ⇌ Thymine + deoxyribose-1-phosphate | cytosol | 2.4.2.2, 2.4.2.4 | peg.2539 | -
deoxyuridine:orthophosphate 2-deoxy-D-ribosyltransferase | Phosphate + H+ + Deoxyuridine ⇌ Uracil + deoxyribose-1-phosphate | cytosol | 2.4.2.1 | (peg.2537) or (peg.71) | -
Uridine:orthophosphate ribosyltransferase | Phosphate + H+ + Uridine ⇌ Uracil + Ribose 1-phosphate | cytosol | 2.4.2.3 | peg.1333 | -
UMP:pyrophosphate phosphoribosyltransferase | Uracil + PRPP → PPi + UMP | cytosol | 2.4.2.9 | peg.2432 | -
Uridine 5'-monophosphate phosphohydrolase | H2O + UMP → Phosphate + H+ + Uridine | cytosol | 3.1.3.5 | (peg.2386) or (peg.2596) or (peg.416) | -
ATP:nucleoside-diphosphate phosphatransferase | ATP + dUDP ⇌ ADP + dUTP | cytosol | 2.7.4.6 | peg.1110 | -
2',3'-Cyclic CMP 3'-nucleotidohydrolase | H2O + 2',3'-Cyclic CMP → 3'-CMP | cytosol | 3.1.4.16 | (peg.2596) or (peg.2723) | -
ATP:nucleoside-diphosphate phosphatransferase | ATP + UDP ⇌ ADP + UTP | cytosol | 2.7.4.6 | peg.1110 | -
UTP:ammonia ligase(ADP-forming) | H2O + ATP + L-Glutamine + UTP → ADP + Phosphate + L-Glutamate + CTP + 2 H+ | cytosol | 6.3.4.2 | peg.2628 | -
TRDR | NADPH + H+ + trdox ⇌ NADP + trdrd | cytosol | 1.8.1.9 | peg.1555 | -
ATP:CMP phosphotransferase | ATP + dCMP ⇌ ADP + dCDP | cytosol | 2.7.4.14, 2.7.4.25 | peg.2167 | -
ATP:nucleoside-diphosphate phosphatransferase | ATP + dCDP ⇌ ADP + dCTP | cytosol | 2.7.4.6 | peg.1110 | -
Cytidine-5'-monophosphate phosphohydrolase | H2O + CMP → Phosphate + H+ + Cytidine | cytosol | 3.1.3.5 | (peg.2386) or (peg.2596) or (peg.416) | -
Cytidine aminohydrolase | H2O + H+ + Cytidine → NH3 + Uridine | cytosol | 3.5.4.5 | peg.1594 | -

Subsystem: pyrimidine conversions